One subsystem of Mpul_smetana (saranicolesousa/S4WC), a genome-scale metabolic model of an organism or community that the file does not name: 20 reactions and 19 genes.
The model file names no subsystems; reactions are grouped by the subsystem or pathway that their identifiers have in BiGG, VMH, KEGG or MetaCyc, so a group may be only a fragment of its pathway.

reaction | equation | compartment | EC | gene rule | PMID
5.10-Methylenetetrahydrofolate:glycine hydroxymethyltransferase (2.1.2.1) | L-serine zwitterion + (6S)-5,6,7,8-tetrahydrofolate <-> glycine zwitterion + H2O + (6R)-5,10-methylenetetrahydrofolate(2-) | mitochondrion | 2.1.2.1 | QBM88336.1 or QBM87680.1 | -
succinyl-CoA:glycine C-succinyltransferase (decarboxylating) (2.3.1.37) | glycine zwitterion + succinyl-CoA -> 5-amino-4-oxopentanoate + CO2 + coenzyme A(4-) | mitochondrion | 2.3.1.37 | QBM89166.1 | -
ATP:L-aspartate 4-phosphotransferase (2.7.2.4) | L-aspartate + ATP(4-) -> 4-phosphonato-L-aspartic acid(2-) + ADP(3-) | cytosol | 2.7.2.4 | QBM88841.1 | -
L-Aspartate-4-semialdehyde:NADP+ oxidoreductase (phosphorylating) (1.2.1.11) | 4-phosphonato-L-aspartic acid(2-) + H+ + NADPH(4-) -> L-aspartic acid 4-semialdehyde betaine + NADP(3-) + phosphate | cytosol | 1.2.1.11 | QBM89943.1 | -
L-homoserine:NADP+ oxidoreductase (1.1.1.3) | L-aspartic acid 4-semialdehyde betaine + H+ + NADPH(4-) -> L-homoserine zwitterion + NADP(3-) | cytosol | 1.1.1.3 | QBM85934.1 | -
ATP:L-homoserine O-phosphotransferase (2.7.1.39) | ATP(4-) + L-homoserine zwitterion -> ADP(3-) + H+ + O-phosphonato-L-homoserine(2-) | cytosol | 2.7.1.39 | QBM90242.1 | -
O-phospho-L-homoserine phosphate-lyase (adding water L-threonine-forming) (4.2.3.1) | H2O + O-phosphonato-L-homoserine(2-) -> phosphate + L-threonine zwitterion | cytosol | 4.2.3.1 | QBM86059.1 | -
L-Homoserine:NAD+ oxidoreductase (1.1.1.3) | L-aspartic acid 4-semialdehyde betaine + H+ + NADH(2-) -> L-homoserine zwitterion + NAD(1-) | cytosol | 1.1.1.3 | QBM85934.1 | -
choline dehydrogenase (1.1.1.1) | choline + NAD(1-) <-> betaine aldehyde + H+ + NADH(2-) | cytosol | 1.1.1.1 | QBM89899.1 or QBM89762.1 | -
choline dehydrogenase (1.1.1.1) | betaine aldehyde + H+ + NADPH(4-) -> choline + NADP(3-) | cytosol | 1.1.1.1 | QBM89899.1 or QBM89762.1 | -
3-Phospho-D-glycerate:NAD+ 2-oxidoreductase (1.1.1.95) | 3-phosphonato-D-glycerate(3-) + NAD(1-) -> 3-phosphonatooxypyruvate(3-) + H+ + NADH(2-) | cytosol | 1.1.1.95 | QBM88772.1 | -
3-Phosphoserine:2-oxoglutarate aminotransferase (2.6.1.52) | 3-phosphonatooxypyruvate(3-) + L-glutamate -> 2-oxoglutarate + O-phosphonato-L-serine | cytosol | 2.6.1.52 | QBM88895.1 | -
O-phospho-L-serine phosphohydrolase (3.1.3.3) | H2O + O-phosphonato-L-serine -> phosphate + L-serine zwitterion | cytosol | 3.1.3.3 | QBM88878.1 | -
5.10-Methylenetetrahydrofolate:glycine hydroxymethyltransferase (2.1.2.1) | L-serine zwitterion + (6S)-5,6,7,8-tetrahydrofolate <-> glycine zwitterion + H2O + (6R)-5,10-methylenetetrahydrofolate(2-) | cytosol | 2.1.2.1 | QBM88336.1 or QBM87680.1 | -
CDP-diacylglycerol:L-serine 3-phosphatidyltransferase (2.7.8.8) | CDP-diacylglycerol(2-) + L-serine zwitterion -> CMP(2-) + H+ + 3-sn-phosphatidyl-L-serine(1-) | cytosol | 2.7.8.8 | QBM87025.1 | -
L-serine hydro-lyase [adding 1-C-(indol-3-yl)glycerol 3-phosphate  L-tryptophan and glyceraldehyde-3-phosphate-forming] (4.2.1.20) | (1S,2R)-1-C-(indol-3-yl)glycerol 3-phosphate(2-) + L-serine zwitterion -> D-glyceraldehyde 3-phosphate(2-) + H2O + L-tryptophan zwitterion | cytosol | 4.2.1.20 | QBM91055.1 | -
L-serine hydro-lyase (adding homocysteine  L-cystathionine-forming) (4.2.1.22) | L-homocysteine zwitterion + L-serine zwitterion -> L-cystathionine dizwitterion + H2O | cytosol | 4.2.1.22 | QBM88284.1 | -
L-cystathionine cysteine-lyase (deaminating 2-oxobutanoate-forming) (4.4.1.1) | L-cystathionine dizwitterion + H2O -> 2-oxobutanoate + L-cysteine zwitterion + ammonium | cytosol | 4.4.1.1 | QBM87131.1 | -
L-serine ammonia-lyase (4.3.1.17|4.3.1.19) | L-serine zwitterion -> ammonium + pyruvate | mitochondrion | 4.3.1.17, 4.3.1.19 | QBM86002.1 or QBM90008.1 | -
L-threonine ammonia-lyase (4.3.1.17|4.3.1.19) | L-threonine zwitterion -> 2-oxobutanoate + ammonium | mitochondrion | 4.3.1.17, 4.3.1.19 | QBM86002.1 or QBM90008.1 | -

Genes: QBM89899.1, QBM89762.1, QBM85934.1, QBM88772.1, QBM89943.1, QBM88336.1, QBM87680.1, QBM89166.1, QBM88895.1, QBM90242.1, QBM88841.1, QBM87025.1, QBM88878.1, QBM91055.1, QBM88284.1, QBM86059.1, QBM86002.1, QBM90008.1, QBM87131.1

Subsystem: Glycine, serine and threonine metabolism